Pathway: Ribosome - Corallococcus macrosporus DSM 14697
KEGG pathway mmas03010
Organism: Corallococcus macrosporus DSM 14697 (Prokaryotes > Bacteria > Myxococcota > Corallococcus)
Derived from the reference map by orthology, which does not show that the pathway is active here.
Class: Genetic Information Processing > Translation

## Genes
- MYMAC_003737: 30S ribosomal protein S1 [K02945]
- MYMAC_003501: 30S ribosomal protein S1 [K02945]
- MYMAC_005204: 30S ribosomal protein S2 [K02967]
- MYMAC_003261: 30S ribosomal protein S3 [K02982]
- MYMAC_003282: 30S ribosomal protein S4 [K02986]
- MYMAC_006497: 30S ribosomal protein S4 [K02986]
- MYMAC_003272: 30S ribosomal protein S5 [K02988]
- MYMAC_004965: 30S ribosomal protein S6 [K02990]
- MYMAC_003252: 30S ribosomal protein S7 [K02992]
- MYMAC_003269: 30S ribosomal protein S8 [K02994]
- MYMAC_002049: 30S ribosomal protein S9 [K02996]
- MYMAC_003255: 30S ribosomal protein S10 [K02946]
- MYMAC_003281: 30S ribosomal protein S11 [K02948]
- MYMAC_003251: 30S ribosomal protein S12 [K02950]
- MYMAC_003280: 30S ribosomal protein S13 [K02952]
- MYMAC_003268: 30S ribosomal protein S14 type Z [K02954]
- MYMAC_006232: 30S ribosomal protein S14 [K02954]
- MYMAC_002125: 30S ribosomal protein S15 [K02956]
- MYMAC_003487: 30S ribosomal protein S16 [K02959]
- MYMAC_003264: 30S ribosomal protein S17 [K02961]
- MYMAC_004966: 30S ribosomal protein S18 [K02963]
- MYMAC_003259: 30S ribosomal protein S19 [K02965]
- MYMAC_004640: 30S ribosomal protein S20 [K02968]
- MYMAC_005091: 30S ribosomal protein S21 [K02970]
- MYMAC_003022: 50S ribosomal protein L1 [K02863]
- MYMAC_003258: 50S ribosomal protein L2 [K02886]
- MYMAC_003322: 50S ribosomal protein L3 [K02906]
- MYMAC_003256: 50S ribosomal protein L4 [K02926]
- MYMAC_003267: 50S ribosomal protein L5 [K02931]
- MYMAC_003270: 50S ribosomal protein L6 [K02933]
- MYMAC_003024: 50S ribosomal protein L7/L12 [K02935]
- MYMAC_004967: 50S ribosomal protein L9 [K02939]
- MYMAC_003023: 50S ribosomal protein L10 [K02864]
- MYMAC_003021: 50S ribosomal protein L11 [K02867]
- MYMAC_002048: 50S ribosomal protein L13 [K02871]
- MYMAC_003265: 50S ribosomal protein L14 [K02874]
- MYMAC_003274: 50S ribosomal protein L15 [K02876]
- MYMAC_003262: 50S ribosomal protein L16 [K02878]
- MYMAC_003284: 50S ribosomal protein L17 [K02879]
- MYMAC_003271: 50S ribosomal protein L18 [K02881]
- MYMAC_003491: 50S ribosomal protein L19 [K02884]
- MYMAC_003534: 50S ribosomal protein L20 [K02887]
- MYMAC_001471: 50S ribosomal protein L21 [K02888]
- MYMAC_003260: 50S ribosomal protein L22 [K02890]
- MYMAC_003257: 50S ribosomal protein L23 [K02892]
- MYMAC_003266: 50S ribosomal protein L24 [K02895]
- MYMAC_004963: 50S ribosomal protein L25/general stress protein Ctc [K02897]
- MYMAC_001472: 50S ribosomal protein L27 [K02899]
- MYMAC_002659: 50S ribosomal protein L28 [K02902]
- MYMAC_006230: 50S ribosomal protein L28 [K02902]
- MYMAC_003263: 50S ribosomal protein L29 [K02904]
- MYMAC_003273: 50S ribosomal protein L30 [K02907]
- MYMAC_005031: 50S ribosomal protein L31 [K02909]
- MYMAC_004671: 50S ribosomal protein L32 [K02911]
- MYMAC_003017: 50S ribosomal protein L33 [K02913]
- MYMAC_006227: 50S ribosomal protein L33 [K02913]
- MYMAC_007224: 50S ribosomal protein L34 [K02914]
- MYMAC_003533: 50S ribosomal protein L35 [K02916]
- MYMAC_003279: 50S ribosomal protein L36 [K02919]
- MYMAC_000347: 16S ribosomal RNA [K01977]
- MYMAC_004598: 16S ribosomal RNA [K01977]
- MYMAC_007059: 16S ribosomal RNA [K01977]
- MYMAC_005252: 16S ribosomal RNA [K01977]
- MYMAC_000350: 23S ribosomal RNA [K01980]
- MYMAC_004596: 23S ribosomal RNA [K01980]
- MYMAC_005250: 23S ribosomal RNA [K01980]
- MYMAC_007056: 23S ribosomal RNA [K01980]
- MYMAC_000351: 5S ribosomal RNA [K01985]
- MYMAC_004595: 5S ribosomal RNA [K01985]
- MYMAC_007055: 5S ribosomal RNA [K01985]
- MYMAC_005249: 5S ribosomal RNA [K01985]
